Path2Models BMID000000140912: Aminobenzoate degradation
Organism: Dictyoglomus thermophilum (strain ATCC 35947 / DSM 3960 / H-6-12)
2 reactions and 3 genes.
The model assigns no subsystems; reactions are grouped by the KEGG pathway of their KEGG reaction, so a group may be only a fragment of its pathway. Arrows are two-way because the pipeline did not curate directions.

1. 4-Nitrophenyl phosphate phosphohydrolase (MNXR6332_i), EC 3.1.3.1, 3.1.3.2, 3.1.3.41
   H2O + 4-nitrophenyl phosphate <=> H(+) + 4-nitrophenolate + phosphate  (intracellular)
   Genes: DICTH_0398 or DICTH_1091

2. Benzoyl phosphate phosphohydrolase (MNXR59251_i), EC 3.6.1.7
   H2O + Benzoyl phosphate <=> 2 H(+) + benzoate + phosphate  (intracellular)
   Genes: DICTH_1288

Genes: DICTH_0398, DICTH_1091, DICTH_1288